The Consensus Genome-Scale Metabolic Model of Yeast (hongzhonglu/digital_cell_course): Alanine, aspartate and glutamate metabolism
Organism: Saccharomyces cerevisiae S288C
13 reactions and 15 genes.

reaction | equation | compartment | EC | gene rule | PMID
1-pyrroline-5-carboxylate dehydrogenase | 1-pyrroline-5-carboxylate + 2 H2O + NAD → H+ + L-glutamate + NADH | mitochondrion | 1.2.1.88 | PUT2 | 387737
aspartate transaminase | L-glutamate + oxaloacetate → 2-oxoglutarate + L-aspartate | mitochondrion | 2.6.1.1 | AAT1 | 1482685
L-alanine transaminase | 2-oxoglutarate + L-alanine ⇌ L-glutamate + pyruvate | mitochondrion | 2.6.1.2 | ALT1 | -
aspartate transaminase | 2-oxoglutarate + L-aspartate ⇌ L-glutamate + oxaloacetate | peroxisome | 2.6.1.1 | AAT2 | 9288922
Monoamide of a dicarboxylic acid amidohydrolase | H2O + 2-Oxoglutaramate ⇌ 2-oxoglutarate + ammonium | cytoplasm | 3.5.1.3 | NIT3 | -
4-aminobutyrate transaminase | 2-oxoglutarate + gamma-aminobutyrate → L-glutamate + succinic semialdehyde | cytoplasm | 2.6.1.19 | UGA1 | 10590462
aspartate transaminase | 2-oxoglutarate + L-aspartate ⇌ L-glutamate + oxaloacetate | cytoplasm | 2.6.1.1 | AAT2 | 1859361
glutamine synthetase | ammonium + ATP + L-glutamate → ADP + H+ + L-glutamine + phosphate | cytoplasm | 6.3.1.2 | GLN1 | 9611819
asparagine synthase (glutamine-hydrolysing) | ATP + H2O + L-aspartate + L-glutamine → AMP + diphosphate + H+ + L-asparagine + L-glutamate | cytoplasm | 6.3.5.4 | ASN2 or ASN1 | 9881155
L-asparaginase | H2O + L-asparagine → ammonium + L-aspartate | cytoplasm | 3.5.1.1 | ASP1 | 8026756
glutamine-fructose-6-phosphate transaminase | D-fructose 6-phosphate + L-glutamine → alpha-D-glucosamine 6-phosphate + L-glutamate | cytoplasm | 2.6.1.16 | YMR084W or GFA1 | 2656689
succinate-semialdehyde dehydrogenase (NADP) | H2O + NADP(+) + succinic semialdehyde → 2 H+ + NADPH + succinate | cytoplasm | 1.2.1.16 | UGA2 | 11031268
glutamate dehydrogenase (NADP) | 2-oxoglutarate + ammonium + H+ + NADPH → H2O + L-glutamate + NADP(+) | cytoplasm | 1.4.1.4 | GDH3 or GDH1 | -

Genes: PUT2, UGA1, ASN2, ASN1, AAT2, AAT1, GDH3, GDH1, GLN1, YMR084W, GFA1, ALT1, ASP1, UGA2, NIT3